Tryptophan metabolism in Mediterraneibacter glycyrrhizinilyticus
Subsystem of 342942.7 (emmamglass/ProbioticsAndWomensHealth), a genome-scale metabolic model of Mediterraneibacter glycyrrhizinilyticus. It holds 8 reactions and 7 genes.
The model file names no subsystems; reactions are grouped by the subsystem or pathway that their identifiers have in BiGG, VMH, KEGG or MetaCyc, so a group may be only a fragment of its pathway.
Gene identifiers with a prefix, such as sufl:FIL70_14010, appear to be sequence matches in KEGG and can belong to other species.

- H2O + o-Aminomuconate → NH3 + 4-Oxalocrotonate in the cytosol. 2-Aminomuconate Aminohydrolase (EC 3.5.99.5), encoded by sufl:FIL70_14010.
- 2 3-Hydroxyanthranilate + 4 O2 → 2 O2- + Cinnavalininate + 2 H2O2 + 2 H+ in the cytosol. Hydorogen-peroxide:hydrogen-peroxide oxidoreductase (EC 1.11.1.21, 1.11.1.6), encoded by rsa:RSal33209_0845.
- N-Formylkynurenine + H2O ⇌ L-Kynurenine + Formate + H+ in the cytosol. Arylformamidase (EC 3.5.1.9), encoded by mhw:ACT01_02475 or nbv:T478_1476 or cpy:Cphy_1894.
- 5-Hydroxy-N-formylkynurenine + H2O ⇌ 5-Hydroxykynurenine + Formate + H+ in the cytosol. Aryl-formylamine amidohydrolase (EC 3.5.1.9), encoded by mhw:ACT01_02475 or nbv:T478_1476 or cpy:Cphy_1894.
- Formylanthranilate + H2O ⇌ Formate + H+ + Anthranilate in the cytosol. N-Formylanthranilate amidohydrolase (EC 3.5.1.9), encoded by mhw:ACT01_02475 or nbv:T478_1476 or cpy:Cphy_1894.
- Indole-3-acetamide + H2O → Indoleacetate + NH3 in the cytosol. Indole Acetamide Hydrolase (EC 3.5.1.4), encoded by lagg:B0E33_10030.
- Indoleacetaldehyde + H2O + NAD ⇌ NADH + 2 H+ + Indoleacetate in the cytosol. Indole-3-acetaldehyde:NAD+ oxidoreductase (EC 1.2.1.3), encoded by blab:EYS05_02130.
- 5-Hydroxyindoleacetaldehyde + H2O + NAD ⇌ 5-Hydroxyindoleacetate + NADH + 2 H+ in the cytosol. 5-Hydroxyindoleacetaldehyde:NAD+ oxidoreductase (EC 1.2.1.3), encoded by blab:EYS05_02130.